Valine, leucine, and isoleucine metabolism in Eubacterium yurii ATCC 43714
Subsystem of AGORA2 Eubacterium yurii ATCC 43714, a genome-scale metabolic model of Eubacterium yurii ATCC 43714, version 2.01. It holds 23 reactions and 19 genes.

- (R)-2,3-Dihydroxy-3-methylpentanoate + NADP+ ⇌ (R)-3-Hydroxy-3-methyl-2-oxopentanoate + H+ + NADPH in the cytosol. (R)-2,3-Dihydroxy-3-methylpentanoate:NADP+ oxidoreductase (EC 1.1.1.86), encoded by B5X63_RS09270.
- (S)-2-Aceto-2-hydroxybutanoate ⇌ (R)-3-Hydroxy-3-methyl-2-oxopentanoate in the cytosol. (S)-2-Aceto-2-hydroxybutanoate isomerase (EC 1.1.1.86, 5.4.99.3), encoded by B5X63_RS09270.
- 2 isobutyryl-CoA(4-) + O2 → 2 2-Methylprop-2-enoyl-CoA + 2 H2O in the cytosol. acyl-CoA dehydrogenase (Isobutiryl-CoA) (EC 1.3.8.1), encoded by B5X63_RS00835 or B5X63_RS08165 or B5X63_RS01030 or B5X63_RS02460 or B5X63_RS08245 or B5X63_RS03710.
- (R)-2,3-Dihydroxy-3-methylbutanoate → 3-methyl-2-oxobutanoate + H2O in the cytosol. dihydroxy-acid dehydratase (2,3-dihydroxy-3-methylbutanoate) (EC 4.2.1.9), encoded by B5X63_RS01535.
- 3-Carboxy-3-hydroxy-4-methylpentanoate + CoA + H+ ⇌ 3-methyl-2-oxobutanoate + Acetyl-CoA + H2O in the cytosol. 3-methyl-2-oxobutanoate synthase (EC 2.3.3.13, 4.1.3.12), encoded by B5X63_RS09300.
- 2-Oxoglutarate + L-valine ⇌ 3-methyl-2-oxobutanoate + L-glutamate in the cytosol. Valine Transaminase (EC 2.6.1.42, 2.6.1.6), encoded by B5X63_RS00215.
- 2-Oxoglutarate + L-isoleucine ⇌ 3-methyl-2-oxopentanoate + L-glutamate in the cytosol. Isoleucine Transaminase (EC 2.6.1.42), encoded by B5X63_RS00215.
- 3-methyl-2-oxopentanoate + CoA + NAD+ → 2-methylbutanoyl-CoA(4-) + CO2 + NADH in the cytosol. 2-oxoisovalerate dehydrogenase (acylating; 3-methyl-2-oxopentanoate) (EC 1.2.1.25), no gene assigned.
- 2 2-methylbutanoyl-CoA(4-) + O2 → 2 2-methylcrotonoyl-CoA(4-) + 2 H2O in the cytosol. (S)-2-methylbutanoyl-CoA:oxygen 2,3-oxidoreductase (EC 1.3.8.1), encoded by B5X63_RS03710 or B5X63_RS08245 or B5X63_RS02460 or B5X63_RS08165 or B5X63_RS01030 or B5X63_RS00835.
- 2-Oxoglutarate + L-leucine ⇌ 4-methyl-2-oxopentanoate + L-glutamate in the cytosol. Leucine Transaminase (EC 2.6.1.42, 2.6.1.6, 2.6.1.67), encoded by B5X63_RS00215.
- 4-methyl-2-oxopentanoate + CoA + NAD+ ⇌ CO2 + Isovaleryl-CoA + NADH in the cytosol. 2-oxoisovalerate dehydrogenase (acylating; 4-methyl-2-oxopentaoate) (EC 1.2.1.25), no gene assigned.
- (R)-2,3-Dihydroxy-3-methylpentanoate → 3-methyl-2-oxopentanoate + H2O in the cytosol. Dihydroxy-acid dehydratase (2,3-dihydroxy-3-methylpentanoate) (EC 4.2.1.9), encoded by B5X63_RS01535.
- 3-Carboxy-2-hydroxy-4-methylpentanoate + NAD+ ⇌ 3-Carboxy-4-methyl-2-oxopentanoate + H+ + NADH in the cytosol. 3-isopropylmalate dehydrogenase (EC 1.1.1.85), encoded by B5X63_RS10905 or B5X63_RS09295.
- 3-Carboxy-2-hydroxy-4-methylpentanoate ⇌ 2-Isopropylmaleate + H2O in the cytosol. 3-isopropylmalate dehydratase (EC 4.2.1.33), encoded by B5X63_RS09285 or B5X63_RS09290 or (B5X63_RS09285 and B5X63_RS09290).
- 2-Isopropylmaleate + H2O ⇌ 3-Carboxy-3-hydroxy-4-methylpentanoate in the cytosol. 2-isopropylmalate hydratase (EC 4.2.1.33), encoded by B5X63_RS09285 or B5X63_RS09290 or (B5X63_RS09290 and B5X63_RS09285).
- (R)-2,3-Dihydroxy-3-methylbutanoate + NADP+ ⇌ (S)-2-Acetolactate + H+ + NADPH in the cytosol. ketol-acid reductoisomerase (2,3-dihydroxy-3-methylbutanoate) (EC 1.1.1.86), encoded by B5X63_RS09270.
- (S)-2-Acetolactate + Thiamine diphosphate ⇌ Hydroxy ethyl Thiamin diphosphate + Pyruvate in the cytosol. 2-Acetolactate pyruvate-lyase (carboxylating) (EC 2.2.1.6), encoded by B5X63_RS09280 and B5X63_RS09275.
- 2-Oxobutanoate + Hydroxy ethyl Thiamin diphosphate ⇌ (S)-2-Aceto-2-hydroxybutanoate + Thiamine diphosphate in the cytosol. (S)-2-Aceto-2-hydroxybutanoate pyruvate-lyase (carboxylating) (EC 2.2.1.6), encoded by B5X63_RS09275 and B5X63_RS09280.
- H+ + Pyruvate + Thiamine diphosphate → CO2 + Hydroxy ethyl Thiamin diphosphate in the cytosol. pyruvatethiamin diphosphate acetaldehydetransferase (EC 2.2.1.6), encoded by B5X63_RS09280 and B5X63_RS09275.
- (S)-2-Acetolactate ⇌ 2-Oxo-3-hydroxyisovalerate in the cytosol. (S)-2-Acetolactate isomerase (EC 5.4.99.3, 1.1.1.86), encoded by B5X63_RS09270.
- (R)-2,3-Dihydroxy-3-methylbutanoate + NADP+ ⇌ 2-Oxo-3-hydroxyisovalerate + H+ + NADPH in the cytosol. ketol-acid reductoisomerase (2,3-dihydroxy-3-methylbutanoate) (EC 1.1.1.86), encoded by B5X63_RS09270.
- 2-methylacetoacetyl-CoA(4-) + CoA → Acetyl-CoA + Propanoyl-CoA in the cytosol. 2-Methylacetyl-CoA thiolase (EC 2.3.1.16), encoded by B5X63_RS00840.
- CoA + NAD+ + Propanal → H+ + NADH + Propanoyl-CoA in the cytosol. methylmalonate-semialdehyde dehydrogenase (propanol) (EC 1.2.1.27), encoded by B5X63_RS05520 or B5X63_RS05550.

Genes: B5X63_RS09270, B5X63_RS09300, B5X63_RS09275, B5X63_RS09280, B5X63_RS03710, B5X63_RS08245, B5X63_RS02460, B5X63_RS08165, B5X63_RS01030, B5X63_RS00835, B5X63_RS01535, B5X63_RS00215, B5X63_RS10905, B5X63_RS09295, B5X63_RS09285, B5X63_RS09290, B5X63_RS00840, B5X63_RS05520, B5X63_RS05550